Sulfur metabolism - Synechocystis sp. PCC 6803 PCC-P
KEGG pathway syq00920
Organism: Synechocystis sp. PCC 6803 PCC-P (Prokaryotes > Bacteria > Cyanobacteriota > Synechocystis)
Projected from a reference pathway through KEGG orthologs, so not all of it need apply to this organism.
Class: Metabolism > Energy metabolism

Sulfur is an essential element for life and the metabolism of organic sulfur compounds plays an important role in the global sulfur cycle. Sulfur occurs in various oxidation states ranging from +6 in sulfate to -2 in sulfide (H2S). Sulfate reduction can occur in both an energy consuming assimilatory pathway and an energy producing dissimilatory pathway. The assimilatory pathway, which is found in a wide range of organisms, produces reduced sulfur compounds for the biosynthesis of S-containing amino acids and does not lead to direct excretion of sulfide. In the dissimilatory pathway, which is restricted to obligatory anaerobic bacterial and archaeal lineages, sulfate (or sulfur) is the terminal electron acceptor of the respiratory chain producing large quantities of inorganic sulfide. Both pathways start from the activation of sulfate by reaction with ATP to form adenylyl sulfate (APS). In the assimilatory pathway APS is converted to 3'-phosphoadenylyl sulfate (PAPS) and then reduced to sulfite, and sulfite is further reduced to sulfide by the assimilatory sulfite reductase. In the dissimilatory pathway APS is directly reduced to sulfite, and sulfite is further reduced to sulfide by the dissimilatory sulfite reductase. The capacity for oxidation of sulfur is quite widespread among bacteria and archaea, comprising phototrophs and chemolithoautotrophs. The SOX (sulfur-oxidation) system is a well-known sulfur oxidation pathway and is found in both photosynthetic and non-photosynthetic sulfur-oxidizing bacteria. Green sulfur bacteria and purple sulfur bacteria carry out anoxygenic photosynthesis with reduced sulfur compounds such as sulfide and elemental sulfur, as well as thiosulfate (in some species with the SOX system), as the electron donor for photoautotrophic growth. In some chemolithoautotrophic sulfur oxidizers (such as Thiobacillus denitrificans), it has been suggested that dissimilatory sulfur reduction enzymes operate in the reverse direction, forming a sulfur oxidation pathway from sulfite to APS and then to sulfate.

Assimilatory sulfate reduction, sulfate => H2S (module M00176, complete in this genome)
Step 1: Sulfate <=> Adenylyl sulfate. ATP + Sulfate <=> Diphosphate + Adenylyl sulfate (R00529, EC 2.7.7.4). Catalysed by sulfate adenylyltransferase: met3 (SYNPCCP_1759).
Step 2: Adenylyl sulfate => 3'-Phosphoadenylyl sulfate. ATP + Adenylyl sulfate <=> ADP + 3'-Phosphoadenylyl sulfate (R00509, EC 2.7.1.25). Catalysed by adenylylsulfate kinase: cysC (SYNPCCP_0381).
Step 3: 3'-Phosphoadenylyl sulfate => Sulfite. Thioredoxin + 3'-Phosphoadenylyl sulfate <=> Thioredoxin disulfide + Sulfite + Adenosine 3',5'-bisphosphate (R02021, EC 1.8.4.8). Catalysed by phosphoadenosine phosphosulfate reductase: cysH (SYNPCCP_0233).
Step 4: Sulfite <=> Hydrogen sulfide. Hydrogen sulfide + 6 Oxidized ferredoxin + 3 H2O <=> Sulfite + 6 Reduced ferredoxin + 6 H+ (R00859, EC 1.8.7.1). Catalysed by sulfite reductase (ferredoxin): sir (SYNPCCP_0293).

Cysteine biosynthesis, serine => cysteine (module M00021, complete in this genome)
Step 1: L-Serine => O-Acetyl-L-serine. L-Serine + Acetyl-CoA <=> O-Acetyl-L-serine + CoA (R00586, EC 2.3.1.30). Catalysed by serine O-acetyltransferase: cysE (SYNPCCP_1591).
Step 2: O-Acetyl-L-serine + Hydrogen sulfide => L-Cysteine. O-Acetyl-L-serine + Hydrogen sulfide <=> L-Cysteine + Acetate (R00897, EC 2.5.1.47). Catalysed by cysteine synthase: cysM (SYNPCCP_0086), cysK (SYNPCCP_0875).

Further reactions
Sulfate <=> Adenylyl sulfate. ADP + Sulfate <=> Orthophosphate + Adenylyl sulfate (R00530, EC 2.7.7.5). Catalysed by sulfate adenylyltransferase (ADP) / ATP adenylyltransferase: sll0509 (SYNPCCP_2860).
3'-Phosphoadenylyl sulfate => Adenylyl sulfate. 3'-Phosphoadenylyl sulfate + H2O <=> Adenylyl sulfate + Orthophosphate (R00508, EC 3.1.3.7). Catalysed by 3'(2'), 5'-bisphosphate nucleotidase: cysQ (SYNPCCP_2897).
Hydrogen sulfide => Polysulfide. n Hydrogen sulfide + n Quinone <=> Polysulfide + n Hydroquinone (R10152, EC 1.8.5.4). Catalysed by sulfide:quinone oxidoreductase: slr0876 (SYNPCCP_1021).

Other genes on the map
sbpA (SYNPCCP_2945): sulfate binding protein SbpA [K23163]
cysT (SYNPCCP_2947): sulfate transport system permease protein [K02046]
cysW (SYNPCCP_2948): sulfate transport system permease protein [K02047]
cysA (SYNPCCP_2949): sulfate transport system permease protein [K02045; EC 7.3.2.3]

Modules complete in this genome
Cysteine biosynthesis, serine => cysteine (M00021)
Assimilatory sulfate reduction, sulfate => H2S (M00176)
